# 2-Oxocarboxylic acid metabolism - Formicincola oecophyllae
KEGG pathway swf01210
Organism: Formicincola oecophyllae (Prokaryotes > Bacteria > Alphaproteobacteria > Formicincola)
Genes are placed on KEGG's reference pathway by orthology. The organism may not use every step.
Class: Pathway map

[Ornithine biosynthesis, glutamate => ornithine (module M00028, complete in this genome)]
1. L-Glutamate => N-Acetyl-L-glutamate. Acetyl-CoA + L-Glutamate <=> CoA + N-Acetyl-L-glutamate (R00259, EC 2.3.1.1). Catalysed by glutamate N-acetyltransferase / amino-acid N-acetyltransferase: argJ (E3E12_05745).
2. N-Acetyl-L-glutamate => N-Acetyl-L-glutamate 5-phosphate. ATP + N-Acetyl-L-glutamate <=> ADP + N-Acetyl-L-glutamate 5-phosphate (R02649, EC 2.7.2.8). Catalysed by acetylglutamate kinase: argB (E3E12_06520).
3. N-Acetyl-L-glutamate 5-phosphate => N-Acetyl-L-glutamate 5-semialdehyde. N-Acetyl-L-glutamate 5-semialdehyde + Orthophosphate + NADP+ <=> N-Acetyl-L-glutamate 5-phosphate + NADPH + H+ (R03443, EC 1.2.1.38). Catalysed by N-acetyl-gamma-glutamyl-phosphate reductase: argC (E3E12_04785).
4. N-Acetyl-L-glutamate 5-semialdehyde => N-Acetylornithine. N-Acetylornithine + 2-Oxoglutarate <=> N-Acetyl-L-glutamate 5-semialdehyde + L-Glutamate (R02283, EC 2.6.1.11). Catalysed by acetylornithine/N-succinyldiaminopimelate aminotransferase: E3E12_03555.
5. N-Acetylornithine => L-Ornithine. N-Acetylornithine + L-Glutamate <=> L-Ornithine + N-Acetyl-L-glutamate (R02282, EC 2.3.1.35). Catalysed by glutamate N-acetyltransferase / amino-acid N-acetyltransferase: argJ.

[Citrate cycle, first carbon oxidation, oxaloacetate => 2-oxoglutarate (module M00010, complete in this genome)]
1. Oxaloacetate + Acetyl-CoA => Citrate. Citrate + CoA <=> Acetyl-CoA + H2O + Oxaloacetate (R00351, EC 2.3.3.1). Catalysed by citrate synthase: E3E12_03330.
2. Citrate => Isocitrate. Citrate <=> cis-Aconitate + H2O (R01325, EC 4.2.1.3). Catalysed by aconitate hydratase A / 2-methylisocitrate dehydratase: acnA (E3E12_03335). Then: Isocitrate <=> cis-Aconitate + H2O (R01900, EC 4.2.1.3). Catalysed by aconitate hydratase A / 2-methylisocitrate dehydratase: acnA. Alternatively: Citrate <=> Isocitrate (R01324, EC 4.2.1.3). Catalysed by aconitate hydratase A / 2-methylisocitrate dehydratase: acnA.
3. Isocitrate => 2-Oxoglutarate. Isocitrate + NAD+ <=> 2-Oxoglutarate + CO2 + NADH + H+ (R00709, EC 1.1.1.41). Catalysed by isocitrate dehydrogenase (NAD+): E3E12_03325.

[Valine/isoleucine biosynthesis, pyruvate => valine / 2-oxobutanoate => isoleucine (module M00019, partly present)]
1. Pyruvate => (S)-2-Acetolactate. Reaction R00226. No gene is listed for this step.
2. (S)-2-Acetolactate <=> 3-Hydroxy-3-methyl-2-oxobutanoic acid (R05071, EC 1.1.1.86). Catalysed by ketol-acid reductoisomerase: ilvC (E3E12_04420).
3. 3-Hydroxy-3-methyl-2-oxobutanoic acid => (R)-2,3-Dihydroxy-3-methylbutanoate. (R)-2,3-Dihydroxy-3-methylbutanoate + NADP+ <=> 3-Hydroxy-3-methyl-2-oxobutanoic acid + NADPH + H+ (R04440, EC 1.1.1.86). Catalysed by ketol-acid reductoisomerase: ilvC.
Alternative to steps 2-3: (S)-2-Acetolactate => (R)-2,3-Dihydroxy-3-methylbutanoate. (R)-2,3-Dihydroxy-3-methylbutanoate + NADP+ <=> (S)-2-Acetolactate + NADPH + H+ (R04439, EC 1.1.1.86). Catalysed by ketol-acid reductoisomerase: ilvC.
4. (R)-2,3-Dihydroxy-3-methylbutanoate => 3-Methyl-2-oxobutanoic acid. Reaction R04441. No gene is listed for this step.
5. 3-Methyl-2-oxobutanoic acid <=> L-Valine. L-Valine + 2-Oxoglutarate <=> 3-Methyl-2-oxobutanoic acid + L-Glutamate (R01214, EC 2.6.1.42). Catalysed by branched-chain amino acid aminotransferase: E3E12_05070.
6. New starting compound: 2-Oxobutanoate => (S)-2-Aceto-2-hydroxybutanoate. Reaction R08648. No gene is listed for this step.
7. (S)-2-Aceto-2-hydroxybutanoate <=> (R)-3-Hydroxy-3-methyl-2-oxopentanoate (R05069, EC 1.1.1.86). Catalysed by ketol-acid reductoisomerase: ilvC.
8. (R)-3-Hydroxy-3-methyl-2-oxopentanoate => (R)-2,3-Dihydroxy-3-methylpentanoate. (R)-2,3-Dihydroxy-3-methylpentanoate + NADP+ <=> (R)-3-Hydroxy-3-methyl-2-oxopentanoate + NADPH + H+ (R05068, EC 1.1.1.86). Catalysed by ketol-acid reductoisomerase: ilvC.
9. (R)-2,3-Dihydroxy-3-methylpentanoate => (S)-3-Methyl-2-oxopentanoic acid. Reaction R05070. No gene is listed for this step.
10. (S)-3-Methyl-2-oxopentanoic acid <=> L-Isoleucine. L-Isoleucine + 2-Oxoglutarate <=> (S)-3-Methyl-2-oxopentanoic acid + L-Glutamate (R02199, EC 2.6.1.42). Catalysed by branched-chain amino acid aminotransferase: E3E12_05070.

[Further reactions]
L-Aspartate => 4-Phospho-L-aspartate. ATP + L-Aspartate <=> ADP + 4-Phospho-L-aspartate (R00480, EC 2.7.2.4). Catalysed by aspartate kinase: E3E12_00585.
4-Phospho-L-aspartate => L-Aspartate 4-semialdehyde. L-Aspartate 4-semialdehyde + Orthophosphate + NADP+ <=> 4-Phospho-L-aspartate + NADPH + H+ (R02291, EC 1.2.1.11). Catalysed by aspartate-semialdehyde dehydrogenase: E3E12_02875.
Links 2-Oxoglutarate + L-Phenylalanine and L-Glutamate + Phenylpyruvate. L-Phenylalanine + 2-Oxoglutarate <=> Phenylpyruvate + L-Glutamate (R00694, EC 2.6.1.1). Catalysed by aspartate aminotransferase: E3E12_01140, E3E12_01145.
Links 2-Oxoglutarate + L-Tyrosine and L-Glutamate + 3-(4-Hydroxyphenyl)pyruvate. L-Tyrosine + 2-Oxoglutarate <=> 3-(4-Hydroxyphenyl)pyruvate + L-Glutamate (R00734, EC 2.6.1.1). Catalysed by aspartate aminotransferase: E3E12_01140, E3E12_01145.
2-Oxoglutarate => Succinyl-CoA. 2-Oxoglutarate + CoA + NAD+ <=> Succinyl-CoA + CO2 + NADH + H+ (R08549, EC 1.2.1.105). Catalysed by 2-oxoglutarate dehydrogenase E1 component: E3E12_02885; dihydrolipoyl dehydrogenase: lpdA (E3E12_07180); 2-oxoglutarate dehydrogenase E2 component (dihydrolipoamide succinyltransferase): odhB (E3E12_03995).
2-Oxoadipate => Glutaryl-CoA. 2-Oxoadipate + CoA + NAD+ <=> Glutaryl-CoA + CO2 + NADH + H+ (R01933, EC 1.2.1.-). Catalysed by dihydrolipoyl dehydrogenase: lpdA; 2-oxoglutarate dehydrogenase E2 component (dihydrolipoamide succinyltransferase): odhB.
Pyruvate => Acetyl-CoA. Pyruvate + CoA + NAD+ <=> Acetyl-CoA + CO2 + NADH + H+ (R00209, EC 1.2.1.104). Catalysed by pyruvate dehydrogenase E1 component subunit alpha: pdhA (E3E12_07165); pyruvate dehydrogenase E1 component subunit beta: E3E12_07170; dihydrolipoyl dehydrogenase: lpdA; pyruvate dehydrogenase E2 component (dihydrolipoyllysine-residue acetyltransferase): E3E12_07175.
3-Methyl-2-oxobutanoic acid => 2-Methylpropanoyl-CoA. 3-Methyl-2-oxobutanoic acid + CoA + NAD+ <=> 2-Methylpropanoyl-CoA + CO2 + NADH + H+ (R01210, EC 1.2.1.25). Catalysed by dihydrolipoyl dehydrogenase: lpdA.
2-Oxobutanoate <=> (S)-2-Aminobutanoate. (S)-2-Aminobutanoate + 2-Oxoglutarate <=> 2-Oxobutanoate + L-Glutamate (R10991, EC 2.6.1.42). Catalysed by branched-chain amino acid aminotransferase: E3E12_05070.
(S)-3-Methyl-2-oxopentanoic acid => (S)-2-Methylbutanoyl-CoA. (S)-3-Methyl-2-oxopentanoic acid + CoA + NAD+ <=> (S)-2-Methylbutanoyl-CoA + CO2 + NADH + H+ (R03171, EC 1.2.1.25). Catalysed by dihydrolipoyl dehydrogenase: lpdA.
Oxaloacetate <=> L-Aspartate. L-Aspartate + 2-Oxoglutarate <=> Oxaloacetate + L-Glutamate (R00355, EC 2.6.1.1). Catalysed by aspartate aminotransferase: E3E12_01140, E3E12_01145.
4-Methyl-2-oxopentanoate <=> L-Leucine. L-Leucine + 2-Oxoglutarate <=> 4-Methyl-2-oxopentanoate + L-Glutamate (R01090, EC 2.6.1.42). Catalysed by branched-chain amino acid aminotransferase: E3E12_05070.
4-Methyl-2-oxopentanoate => 3-Methylbutanoyl-CoA. 4-Methyl-2-oxopentanoate + CoA + NAD+ <=> 3-Methylbutanoyl-CoA + CO2 + NADH + H+ (R01651, EC 1.2.1.25). Catalysed by dihydrolipoyl dehydrogenase: lpdA.
Links 2-Oxo-5-methylthiopentanoic acid and Homomethionine. 2-Oxo-5-methylthiopentanoic acid + L-Amino acid <=> Homomethionine + 2-Oxo acid (R08622, EC 2.6.1.-). Catalysed by branched-chain amino acid aminotransferase: E3E12_05070.
Links 2-Oxo-6-methylthiohexanoic acid and Dihomomethionine. 2-Oxo-6-methylthiohexanoic acid + L-Amino acid <=> Dihomomethionine + 2-Oxo acid (R08626, EC 2.6.1.-). Catalysed by branched-chain amino acid aminotransferase: E3E12_05070.

[Modules complete in this genome]
Ornithine biosynthesis, glutamate => ornithine (M00028)
Citrate cycle, first carbon oxidation, oxaloacetate => 2-oxoglutarate (M00010)
Pyruvate oxidation, pyruvate => acetyl-CoA (M00307)
